P1_A12 (Mvgnu/glyclact): Nitrogen metabolism
Organism: an organism or community that the file does not name
17 reactions and 19 genes.
The model file names no subsystems; reactions are grouped by the subsystem or pathway that their identifiers have in BiGG, VMH, KEGG or MetaCyc, so a group may be only a fragment of its pathway.

1. 4-(2-Aminoethyl)-1,2-benzenediol:oxygen oxidoreductase(deaminating)(flavin-containing) (42A12BOOXpp), EC 1.4.3.21, 1.4.3.4, 1.4.9.2, 1.4.99.4
   Dopamine + H2O + O2 -> 3,4-Dihydroxyphenylacetaldehyde + Hydrogen peroxide + Ammonium  (periplasm)

2. Allantoinase (ALLTN), EC 3.5.2.5
   Allantoin + H2O -> Allantoate + H+  (cytosol)

3. Carbamate kinase (CBMKr), EC 2.7.2.2
   ATP + CO2 + Ammonium <-> ADP + Carbamoyl phosphate + 2 H+  (cytosol)
   Genes: NNCKHBMJ_03183 or NNCKHBMJ_03658

4. Carboxylic acid dissociation (H2CO3D)
   CO2 + H2O <-> Carbonic acid  (cytosol)
   Genes: NNCKHBMJ_02448

5. NADH:flavorubredoxin oxidoreductase (NHFRBO), EC 1.7.1.14
   H+ + NADH + 2 Nitric oxide -> H2O + Nitrous oxide + NAD+  (cytosol)
   Genes: NNCKHBMJ_03901 or (NNCKHBMJ_03901 and NNCKHBMJ_03902)

6. Nitrous oxide reductase (nadh) (N2OR), EC 1.7.99.6
   H+ + Nitrous oxide + NADH -> H2O + Nitrogen + NAD+  (cytosol)
   Genes: NNCKHBMJ_01823

7. Nitrate reductase (Ubiquinol-8) (NO3R1bpp)
   Nitrate [periplasm] + Ubiquinol-8 [cytosol] -> H2O [periplasm] + Nitrite [periplasm] + Ubiquinone-8 [cytosol]
   Genes: NNCKHBMJ_01946 and NNCKHBMJ_01947 and NNCKHBMJ_01948 and NNCKHBMJ_01949 and NNCKHBMJ_01950

8. Nitrite Reductase (Ubiquinole-8, periplasm) (NTRIR3pp)
   2 H+ [periplasm] + Nitrite [periplasm] + 3 Ubiquinol-8 [cytosol] -> 2 H2O [periplasm] + Ammonium [periplasm] + 3 Ubiquinone-8 [cytosol]
   Genes: (NNCKHBMJ_04289 and NNCKHBMJ_04290 and NNCKHBMJ_04292) or (NNCKHBMJ_04289 and NNCKHBMJ_04290 and NNCKHBMJ_04291 and NNCKHBMJ_04292)

9. Nitrite Reductase (Menaquinole-8, periplasm) (NTRIR4pp)
   2 H+ [periplasm] + 3 Menaquinol 8 [cytosol] + Nitrite [periplasm] -> 2 H2O [periplasm] + 3 Menaquinone 8 [cytosol] + Ammonium [periplasm]
   Genes: (NNCKHBMJ_04289 and NNCKHBMJ_04290 and NNCKHBMJ_04292) or (NNCKHBMJ_04289 and NNCKHBMJ_04290 and NNCKHBMJ_04291 and NNCKHBMJ_04292)

10. Nitrate reductase (Menaquinol-8) (periplasm) (NO3R2bpp), EC 1.7.99.4
   Menaquinol 8 [cytosol] + Nitrate [periplasm] -> H2O [periplasm] + Menaquinone 8 [cytosol] + Nitrite [periplasm]
   Genes: (NNCKHBMJ_01946 and NNCKHBMJ_01947 and NNCKHBMJ_01950) or (NNCKHBMJ_01946 and NNCKHBMJ_01947 and NNCKHBMJ_01950 and NNCKHBMJ_01951)

11. Nitric oxide dioxygenase (NODOx), EC 1.14.12.17
   NADH + 2 Nitric oxide + 2 O2 -> H+ + NAD+ + 2 Nitrate  (cytosol)
   Genes: NNCKHBMJ_04001

12. Nitrate reductase (Cytochrome c) periplasmic (NO3R3pp)
   2 Ferrocytochrome C [cytosol] + 4 H+ [cytosol] + Nitrate [cytosol] -> 2 Ferricytochrome c [cytosol] + H2O [cytosol] + 2 H+ [periplasm] + Nitrite [cytosol]

13. Nitric oxide dioxygenase (NODOy), EC 1.14.12.17
   NADPH + 2 Nitric oxide + 2 O2 -> H+ + NADP+ + 2 Nitrate  (cytosol)
   Genes: NNCKHBMJ_04001

14. Tyramine:oxygen oxidoreductase(deaminating)(flavin-containing) (periplasm) (TYROXDApp), EC 1.4.3.21, 1.4.3.22, 1.4.3.4, 1.4.9.2, 1.4.99.4
   H2O + O2 + Tyramine -> 4-Hydroxyphenylacetaldehyde + Hydrogen peroxide + Ammonium  (periplasm)

15. Ureidoglycolate hydrolase (UGLYCH), EC 3.5.1.116, 3.5.3.19
   H2O + 2 H+ + (-)-Ureidoglycolate -> CO2 + Glyoxylate + 2 Ammonium  (cytosol)

16. Urea carboxylase (UREASE), EC 6.3.4.6
   ATP + Bicarbonate + Urea <-> ADP + Allophanate + H+ + Phosphate  (cytosol)
   Genes: NNCKHBMJ_00043

17. Allophanate hydrolase (ALPHNH), EC 3.5.1.54
   Allophanate + H2O + 3 H+ -> 2 CO2 + 2 Ammonium  (cytosol)
   Genes: NNCKHBMJ_00042 or NNCKHBMJ_00043 or (NNCKHBMJ_00042 and NNCKHBMJ_00043)

Genes: NNCKHBMJ_00042, NNCKHBMJ_00043, NNCKHBMJ_03183, NNCKHBMJ_03658, NNCKHBMJ_02448, NNCKHBMJ_01823, NNCKHBMJ_03901, NNCKHBMJ_03902, NNCKHBMJ_01946, NNCKHBMJ_01947, NNCKHBMJ_01948, NNCKHBMJ_01949, NNCKHBMJ_01950, NNCKHBMJ_01951, NNCKHBMJ_04001, NNCKHBMJ_04289, NNCKHBMJ_04290, NNCKHBMJ_04292, NNCKHBMJ_04291